AGORA 1.03 Oxalobacter formigenes OXCC13: Glyoxylate and dicarboxylate metabolism
Organism: Oxalobacter formigenes OXCC13
13 reactions and 9 genes.

1. Glycolaldehyde Dehydrogenase (GCALDD), EC 1.2.1.21
   glycolaldehyde + H2O + NAD+ => glycolate + 2 H+ + NADH  (cytosol)

2. Glycolate dehydrogenase (NAD) (GLYCLTDxr)
   glycolate + NAD+ <=> glyoxylate + H+ + NADH  (cytosol)

3. glyoxalate carboligase (GLXCL), EC 4.1.1.47
   2 glyoxylate + H+ => 2-Hydroxy-3-oxopropanoate + CO2  (cytosol)
   Genes: 556269.4.peg.877

4. hydroxypyruvate isomerase (HPYRI), EC 5.3.1.22
   3-hydroxypyruvate <=> 2-Hydroxy-3-oxopropanoate  (cytosol)
   Genes: 556269.4.peg.876

5. tartronate semialdehyde reductase (TRSARr), EC 1.1.1, 1.1.1.60
   2-Hydroxy-3-oxopropanoate + H+ + NADH <=> D-glycerate + NAD+  (cytosol)
   Genes: 556269.4.peg.665 or 556269.4.peg.875

6. tartronate semialdehyde reductase, NADP (TRSARry)
   2-Hydroxy-3-oxopropanoate + H+ + NADPH => D-glycerate + NADP+  (cytosol)
   Genes: 556269.4.peg.665 or 556269.4.peg.875

7. Glyoxylate Oxidase (GLXO1)
   glyoxylate + H2O + NAD+ => 2 H+ + NADH + oxalate(2-)  (cytosol)
   Genes: 556269.4.peg.58

8. Formyl-CoA transferase (FORMCOAT)
   formyl-CoA(4-) + H+ + oxalate(2-) => Formate + oxalyl-CoA  (cytosol)

9. Formate Dehydrogenase (FDH), EC 1.2.1.2
   Formate + NAD+ => CO2 + NADH  (cytosol)
   Genes: 556269.4.peg.63

10. Glyoxylate synthase, reversible (GLXS)
   CoA + H+ + (S)-malate(2-) <=> Acetyl-CoA + glyoxylate + H2O  (cytosol)
   Genes: 556269.4.peg.578

11. Glycolate dehydrogenase (NAD) (GLYCLTDx), EC 1.1.1.26, 1.1.1.29, 1.1.1.79
   glyoxylate + H+ + NADH => glycolate + NAD+  (cytosol)
   Genes: 556269.4.peg.907

12. Glycolate Dehydrogenase (NADP) (GLYCLTDy), EC 1.1.1.79
   glyoxylate + H+ + NADPH => glycolate + NADP+  (cytosol)
   Genes: 556269.4.peg.907

13. Phosphoglycolate Phosphatase (PGLYCP), EC 3.1.3.18
   2-phosphonatoglycolate(3-) + H2O => glycolate + phosphate  (cytosol)
   Genes: 556269.4.peg.723

Genes: 556269.4.peg.63, 556269.4.peg.877, 556269.4.peg.58, 556269.4.peg.578, 556269.4.peg.907, 556269.4.peg.876, 556269.4.peg.723, 556269.4.peg.665, 556269.4.peg.875